One subsystem of AGORA2 Bacteroides sp 3 1 19, a genome-scale metabolic model of Bacteroides sp 3 1 19, version 2.01: 10 reactions and 18 genes.

1. arabinose-5-phosphate isomerase, EC 5.3.1.13
   D-ribulose 5-phosphate(2-) <-> D-Arabinose 5-phosphate  (cytosol)
   Genes: 469592.4.peg.41
   MetaNetX MNXR300

2. glucuronate isomerase (D-glucuronate), EC 5.3.1.12
   D-glucuronate <-> D-Fructuronate  (cytosol)
   Genes: 469592.4.peg.96
   MetaNetX MNXR2849

3. Mannonate oxidoreductase, EC 1.1.1.57
   D-Mannonate + NAD+ <-> D-Fructuronate + H+ + NADH  (cytosol)
   Genes: 469592.4.peg.3652
   MetaNetX MNXR3421

4. glucuronate isomerase (D-galacturonate), EC 5.3.1.12
   D-Galacturonate <-> D-Tagaturonate  (cytosol)
   Genes: 469592.4.peg.96
   MetaNetX MNXR84894

5. D-mannonate hydrolyase, EC 4.2.1.8
   D-Mannonate -> 2-Dehydro-3-deoxy-D-gluconate + H2O  (cytosol)
   Genes: 469592.4.peg.3651
   MetaNetX MNXR3617

6. 2-dehydro-3-deoxygluconokinase, EC 2.7.1.178, 2.7.1.45
   2-Dehydro-3-deoxy-D-gluconate + ATP -> 2-Dehydro-3-deoxy-D-gluconate 6-phosphate + ADP + H+  (cytosol)
   Genes: 469592.4.peg.98

7. L-ribulose-5-phosphate 3-epimerase, EC 5.1.3.22, 5.-.-.-
   L-Ribulose 5-phosphate <-> L-Xylulose 5-phosphate  (cytosol)
   Genes: 469592.4.1254_38.peg
   MetaNetX MNXR5347

8. Rhamnulokinase, EC 2.7.1.5
   ATP + L-xylulose <-> ADP + H+ + L-Xylulose 1-phosphate  (cytosol)
   Genes: 469592.4.peg.2876
   MetaNetX MNXR73818

9. UDPglucoseNAD+ oxidoreductase, EC 1.1.1.22
   H2O + 2 NAD+ + UDPglucose <-> 3 H+ + 2 NADH + UDP-D-glucuronate  (cytosol)
   Genes: 469592.4.peg.1107 or 469592.4.peg.2542 or 469592.4.peg.2729 or 469592.4.peg.2786 or 469592.4.peg.2891 or 469592.4.peg.3710 or (469592.4.peg.3863 and 469592.4.peg.3865) or (469592.4.peg.3959 and 469592.4.peg.3960)
   MetaNetX MNXR70030

10. xylose isomerase, EC 5.3.1.5
   aldehydo-D-xylose <-> D-xylulose  (cytosol)
   Genes: 469592.4.peg.1583
   MetaNetX MNXR93714

Genes: 469592.4.peg.41, 469592.4.peg.98, 469592.4.peg.96, 469592.4.peg.3652, 469592.4.peg.3651, 469592.4.1254_38.peg, 469592.4.peg.2876, 469592.4.peg.1107, 469592.4.peg.2542, 469592.4.peg.2729, 469592.4.peg.2786, 469592.4.peg.2891, 469592.4.peg.3710, 469592.4.peg.3863, 469592.4.peg.3865, 469592.4.peg.3959, 469592.4.peg.3960, 469592.4.peg.1583

Subsystem: Pentose and glucuronate interconversions